Pathway: Vitamin B6 metabolism - Pseudomonas sp. ATCC 13867
KEGG pathway pdr00750
Organism: Pseudomonas sp. ATCC 13867 (Prokaryotes > Bacteria > other Gammaproteobacteria > Pseudomonas)
Derived from the reference map by orthology, which does not show that the pathway is active here.
Class: Metabolism > Metabolism of cofactors and vitamins

## Pyridoxal phosphate biosynthesis, erythrose-4P => pyridoxal-P (module M00124, complete in this genome)
1) D-Erythrose 4-phosphate <=> 4-Phospho-D-erythronate. D-Erythrose 4-phosphate + NAD+ + H2O <=> 4-Phospho-D-erythronate + NADH + H+ (R01825, EC 1.2.1.72). Catalysed by D-erythrose 4-phosphate dehydrogenase: H681_22680.
2) 4-Phospho-D-erythronate <=> 2-Oxo-3-hydroxy-4-phosphobutanoate. 4-Phospho-D-erythronate + NAD+ <=> 2-Oxo-3-hydroxy-4-phosphobutanoate + NADH + H+ (R04210, EC 1.1.1.290). Catalysed by erythronate-4-phosphate dehydrogenase: H681_11315.
3) 2-Oxo-3-hydroxy-4-phosphobutanoate <=> O-Phospho-4-hydroxy-L-threonine. O-Phospho-4-hydroxy-L-threonine + 2-Oxoglutarate <=> 2-Oxo-3-hydroxy-4-phosphobutanoate + L-Glutamate (R05085, EC 2.6.1.52). Catalysed by phosphoserine aminotransferase: H681_17120.
4) O-Phospho-4-hydroxy-L-threonine => 2-Amino-3-oxo-4-phosphonooxybutyrate. O-Phospho-4-hydroxy-L-threonine + NAD+ <=> 2-Amino-3-oxo-4-phosphonooxybutyrate + NADH + H+ (R05681, EC 1.1.1.262). Catalysed by 4-hydroxythreonine-4-phosphate dehydrogenase: pdxA (H681_02495).
5) 2-Amino-3-oxo-4-phosphonooxybutyrate => 3-Amino-2-oxopropyl phosphate. 2-Amino-3-oxo-4-phosphonooxybutyrate <=> 3-Amino-2-oxopropyl phosphate + CO2 (R07406, EC 1.1.1.262). Catalysed by 4-hydroxythreonine-4-phosphate dehydrogenase: pdxA.
6) 3-Amino-2-oxopropyl phosphate => Pyridoxine phosphate. 3-Amino-2-oxopropyl phosphate + 1-Deoxy-D-xylulose 5-phosphate <=> Pyridoxine phosphate + Orthophosphate + 2 H2O (R05838, EC 2.6.99.2). Catalysed by pyridoxine 5-phosphate synthase: H681_06755.
7) Pyridoxine phosphate => Pyridoxal phosphate. Pyridoxine phosphate + Oxygen <=> Hydrogen peroxide + Pyridoxal phosphate (R00278, EC 1.4.3.5). Catalysed by pyridoxamine 5'-phosphate oxidase: H681_07320.

## Further reactions
* O-Phospho-4-hydroxy-L-threonine => 4-Hydroxy-L-threonine. O-Phospho-4-hydroxy-L-threonine + H2O <=> 4-Hydroxy-L-threonine + Orthophosphate (R05086, EC 4.2.3.1). Catalysed by threonine synthase: H681_18630.
* Pyridoxal => Pyridoxal phosphate. ATP + Pyridoxal <=> ADP + Pyridoxal phosphate (R00174, EC 2.7.1.35). Catalysed by pyridoxine kinase: H681_24875.
* Pyridoxine <=> Pyridoxal. Pyridoxine + Oxygen <=> Pyridoxal + Hydrogen peroxide (R01711, EC 1.4.3.5). Catalysed by pyridoxamine 5'-phosphate oxidase: H681_07320.
* Pyridoxine => Pyridoxine phosphate. ATP + Pyridoxine <=> ADP + Pyridoxine phosphate (R01909, EC 2.7.1.35). Catalysed by pyridoxine kinase: H681_24875.
* Pyridoxamine phosphate => Pyridoxal phosphate. Pyridoxamine phosphate + H2O + Oxygen <=> Pyridoxal phosphate + Ammonia + Hydrogen peroxide (R00277, EC 1.4.3.5). Catalysed by pyridoxamine 5'-phosphate oxidase: H681_07320.
* Pyridoxamine <=> Pyridoxal. Pyridoxamine + H2O + Oxygen <=> Pyridoxal + Ammonia + Hydrogen peroxide (R01710, EC 1.4.3.5). Catalysed by pyridoxamine 5'-phosphate oxidase: H681_07320.
* Pyridoxamine => Pyridoxamine phosphate. ATP + Pyridoxamine <=> ADP + Pyridoxamine phosphate (R02493, EC 2.7.1.35). Catalysed by pyridoxine kinase: H681_24875.

## Modules complete in this genome
* Pyridoxal phosphate biosynthesis, erythrose-4P => pyridoxal-P (M00124)
